ecoli_k12_genome (kshitijtandon/fisabio-gapseq-workshop): L-cysteine degradation III
Organism: an organism or community that the file does not name
3 reactions and 3 genes.

reaction | equation | compartment | EC | gene rule | PMID
L-Cysteine:2-oxoglutarate aminotransferase | 2-Oxoglutarate + L-Cysteine <=> L-Glutamate + Mercaptopyruvate | cytosol | 2.6.1.3 | NP_415448.1 or NP_418478.1 | -
3-mercaptopyruvate:cyanide sulfurtransferase | Mercaptopyruvate + HCN <=> H+ + Pyruvate + Thiocyanate | cytosol | 2.8.1.2 | NP_417016.4 | -
Mercaptoethanol:cyanide sulfurtransferase | HCN + Thioglycol <=> H+ + Ethanol + Thiocyanate | cytosol | 2.8.1.2 | NP_417016.4 | -

Genes: NP_415448.1, NP_418478.1, NP_417016.4